A KEGG organism pathway
Organism: Listeria monocytogenes SLCC2540 (serotype 3b) (Prokaryotes > Bacteria > Bacilli > Listeria)
Derived from the reference map by orthology, which does not show that the pathway is active here.

Reaction sequence 1
1. 5-Phospho-alpha-D-ribose 1-diphosphate <=> 1-(5-Phospho-D-ribosyl)-ATP. 1-(5-Phospho-D-ribosyl)-ATP + Diphosphate <=> ATP + 5-Phospho-alpha-D-ribose 1-diphosphate (R01071, EC 2.4.2.17). Catalysed by ATP phosphoribosyltransferase: hisG (LMOSLCC2540_0573); ATP phosphoribosyltransferase regulatory subunit: hisZ (LMOSLCC2540_0574).
2. 1-(5-Phospho-D-ribosyl)-ATP => Phosphoribosyl-AMP. 1-(5-Phospho-D-ribosyl)-ATP + H2O <=> Phosphoribosyl-AMP + Diphosphate (R04035, EC 3.6.1.31). Catalysed by phosphoribosyl-ATP pyrophosphohydrolase: hisE (LMOSLCC2540_0566).
3. Phosphoribosyl-AMP => 5-(5-Phospho-D-ribosylaminoformimino)-1-(5-phosphoribosyl)-imidazole-4-carboxamide. Phosphoribosyl-AMP + H2O <=> 5-(5-Phospho-D-ribosylaminoformimino)-1-(5-phosphoribosyl)-imidazole-4-carboxamide (R04037, EC 3.5.4.19). Catalysed by phosphoribosyl-AMP cyclohydrolase: hisI (LMOSLCC2540_0567).
4. 5-(5-Phospho-D-ribosylaminoformimino)-1-(5-phosphoribosyl)-imidazole-4-carboxamide <=> N-(5'-Phospho-D-1'-ribulosylformimino)-5-amino-1-(5''-phospho-D-ribosyl)-4-imidazolecarboxamide (R04640, EC 5.3.1.16). Catalysed by phosphoribosylformimino-5-aminoimidazole carboxamide ribotide isomerase: hisA (LMOSLCC2540_0569).
5. N-(5'-Phospho-D-1'-ribulosylformimino)-5-amino-1-(5''-phospho-D-ribosyl)-4-imidazolecarboxamide => D-erythro-1-(Imidazol-4-yl)glycerol 3-phosphate. N-(5'-Phospho-D-1'-ribulosylformimino)-5-amino-1-(5''-phospho-D-ribosyl)-4-imidazolecarboxamide + L-Glutamine <=> D-erythro-1-(Imidazol-4-yl)glycerol 3-phosphate + 1-(5'-Phosphoribosyl)-5-amino-4-imidazolecarboxamide + L-Glutamate (R04558, EC 4.3.2.10). Catalysed by imidazole glycerol-phosphate synthase subunit HisF: hisF (LMOSLCC2540_0568); imidazole glycerol-phosphate synthase subunit HisH: hisH (LMOSLCC2540_0570).
6. D-erythro-1-(Imidazol-4-yl)glycerol 3-phosphate => 3-(Imidazol-4-yl)-2-oxopropyl phosphate. D-erythro-1-(Imidazol-4-yl)glycerol 3-phosphate <=> 3-(Imidazol-4-yl)-2-oxopropyl phosphate + H2O (R03457, EC 4.2.1.19). Catalysed by imidazoleglycerol-phosphate dehydratase: hisB (LMOSLCC2540_0571).
7. 3-(Imidazol-4-yl)-2-oxopropyl phosphate <=> L-Histidinol phosphate. L-Histidinol phosphate + 2-Oxoglutarate <=> 3-(Imidazol-4-yl)-2-oxopropyl phosphate + L-Glutamate (R03243, EC 2.6.1.9). Catalysed by histidinol-phosphate aminotransferase: hisC (LMOSLCC2540_2006).
8. L-Histidinol phosphate => L-Histidinol. L-Histidinol phosphate + H2O <=> L-Histidinol + Orthophosphate (R03013, EC 3.1.3.15). Catalysed by histidinol-phosphatase (PHP family): hisJ (LMOSLCC2540_0575).
9. L-Histidinol => L-Histidinal. L-Histidinol + NAD+ <=> L-Histidinal + NADH + H+ (R03012, EC 1.1.1.23). Catalysed by histidinol dehydrogenase: hisD (LMOSLCC2540_0572).
10. L-Histidinal => L-Histidine. L-Histidinal + H2O + NAD+ <=> L-Histidine + NADH + H+ (R01163, EC 1.1.1.23). Catalysed by histidinol dehydrogenase: hisD.

Name of this pathway: Histidine metabolism - Listeria monocytogenes SLCC2540 (serotype 3b)
KEGG pathway lmot00340
Class: Metabolism > Amino acid metabolism

Modules complete in this genome
* Histidine biosynthesis, PRPP => histidine (M00026)
